Pentose phosphate pathway - Mycobacterium tuberculosis Haarlem/NITR202
KEGG pathway mtuh00030
Organism: Mycobacterium tuberculosis Haarlem/NITR202 (Prokaryotes > Bacteria > Actinomycetota > Mycobacterium)
The steps and any description are KEGG's general ones. This genome's genes are matched to them by orthology.
Class: Metabolism > Carbohydrate metabolism

[Pentose phosphate pathway (Pentose phosphate cycle) (module M00004, complete in this genome)]
1) beta-D-Glucose 6-phosphate => D-Glucono-1,5-lactone 6-phosphate. beta-D-Glucose 6-phosphate + NADP+ <=> D-Glucono-1,5-lactone 6-phosphate + NADPH + H+ (R02736, EC 1.1.1.363, 1.1.1.49). Catalysed by glucose-6-phosphate 1-dehydrogenase: I917_07920, I917_10290. Alternatively: beta-D-Glucose 6-phosphate + NAD+ <=> D-Glucono-1,5-lactone 6-phosphate + NADH + H+ (R10907, EC 1.1.1.363). Catalysed by glucose-6-phosphate 1-dehydrogenase: I917_07920, I917_10290.
2) D-Glucono-1,5-lactone 6-phosphate => 6-Phospho-D-gluconate. D-Glucono-1,5-lactone 6-phosphate + H2O <=> 6-Phospho-D-gluconate (R02035, EC 3.1.1.31). Catalysed by 6-phosphogluconolactonase: I917_10275.
3) 6-Phospho-D-gluconate => D-Ribulose 5-phosphate. 6-Phospho-D-gluconate + NADP+ <=> D-Ribulose 5-phosphate + CO2 + NADPH + H+ (R01528, EC 1.1.1.44). Catalysed by 6-phosphogluconate dehydrogenase: I917_07925. Alternatively: 6-Phospho-D-gluconate + NAD+ <=> D-Ribulose 5-phosphate + CO2 + NADH + H+ (R10221, EC 1.1.1.343). Catalysed by 6-phosphogluconate dehydrogenase: I917_07925.
4) D-Ribulose 5-phosphate <=> D-Xylulose 5-phosphate (R01529, EC 5.1.3.1). Catalysed by ribulose-phosphate 3-epimerase: I917_10005.
5) From the product of step 3: D-Ribulose 5-phosphate <=> D-Ribose 5-phosphate. D-Ribose 5-phosphate <=> D-Ribulose 5-phosphate (R01056, EC 5.3.1.6). Catalysed by ribose 5-phosphate isomerase B: I917_17400.
6) D-Ribose 5-phosphate + D-Xylulose 5-phosphate <=> Sedoheptulose 7-phosphate + D-Glyceraldehyde 3-phosphate. Sedoheptulose 7-phosphate + D-Glyceraldehyde 3-phosphate <=> D-Ribose 5-phosphate + D-Xylulose 5-phosphate (R01641, EC 2.2.1.1). Catalysed by transketolase: I917_10300.
7) Sedoheptulose 7-phosphate + D-Glyceraldehyde 3-phosphate <=> D-Erythrose 4-phosphate + D-Fructose 6-phosphate (R08575, EC 2.2.1.2). Catalysed by transaldolase: I917_10295.
8) D-Erythrose 4-phosphate + D-Xylulose 5-phosphate <=> D-Fructose 6-phosphate + D-Glyceraldehyde 3-phosphate. D-Fructose 6-phosphate + D-Glyceraldehyde 3-phosphate <=> D-Erythrose 4-phosphate + D-Xylulose 5-phosphate (R01067, EC 2.2.1.1). Catalysed by transketolase: I917_10300.
9) D-Fructose 6-phosphate <=> alpha-D-Glucose 6-phosphate. alpha-D-Glucose 6-phosphate <=> D-Fructose 6-phosphate (R13199, EC 5.3.1.9). Catalysed by glucose-6-phosphate isomerase: pgi (I917_06665).
10) alpha-D-Glucose 6-phosphate <=> beta-D-Glucose 6-phosphate (R02739, EC 5.3.1.9). Catalysed by glucose-6-phosphate isomerase: pgi.

[Further reactions]
- D-Fructose 1,6-bisphosphate <=> D-Glyceraldehyde 3-phosphate. D-Fructose 1,6-bisphosphate <=> Glycerone phosphate + D-Glyceraldehyde 3-phosphate (R01068, EC 4.1.2.13). Catalysed by fructose-bisphosphate aldolase, class II: I917_02590.
- D-Ribose 5-phosphate <=> 5-Phospho-alpha-D-ribose 1-diphosphate. ATP + D-Ribose 5-phosphate <=> AMP + 5-Phospho-alpha-D-ribose 1-diphosphate (R01049, EC 2.7.6.1). Catalysed by ribose-phosphate pyrophosphokinase: I917_07205.
- D-Fructose 1,6-bisphosphate => D-Fructose 6-phosphate. D-Fructose 1,6-bisphosphate + H2O <=> D-Fructose 6-phosphate + Orthophosphate (R00762, EC 3.1.3.11). Catalysed by fructose-bisphosphatase: I917_22560.
- alpha-D-Glucose 6-phosphate <=> beta-D-Fructose 6-phosphate (R02740, EC 5.3.1.9). Catalysed by glucose-6-phosphate isomerase: pgi.
- D-Ribose <=> D-Ribose 5-phosphate. ATP + D-Ribose <=> ADP + D-Ribose 5-phosphate (R01051, EC 2.7.1.15). Catalysed by ribokinase: I917_17180.
- alpha-D-Ribose 1-phosphate <=> D-Ribose 5-phosphate (R01057, EC 5.4.2.2). Catalysed by phosphoglucomutase: I917_21540.
- Deoxyribose <=> 2-Deoxy-D-ribose 5-phosphate. 2-Deoxy-D-ribose 5-phosphate + ADP <=> Deoxyribose + ATP (R02750, EC 2.7.1.15). Catalysed by ribokinase: I917_17180.

[Modules complete in this genome]
- Pentose phosphate pathway (Pentose phosphate cycle) (M00004)
- PRPP biosynthesis, ribose-5P => PRPP (M00005)
- Pentose phosphate pathway, oxidative phase, glucose-6P => ribulose-5P (M00006)
- Pentose phosphate pathway, non-oxidative phase, fructose-6P => ribose-5P (M00007)
